Metabolic pathways - Desulfoscipio gibsoniae (part 4 of 6)
KEGG pathway dgi01100
Organism: Desulfoscipio gibsoniae (Prokaryotes > Bacteria > Clostridia > Desulfoscipio)
Derived from the reference map by orthology, which does not show that the pathway is active here.

[Pyrimidine degradation, uracil => beta-alanine, thymine => 3-aminoisobutanoate (module M00046, partly present)]
(3) 3-Ureidopropionate <=> beta-Alanine. 3-Ureidopropionate + H2O <=> beta-Alanine + CO2 + Ammonia (R00905, EC 3.5.1.6). Catalysed by beta-ureidopropionase: Desgi_2386.
(4) New starting compound: Thymine <=> (R)-5,6-Dihydrothymine. Reaction R01415 or R11026. No gene is listed for this step.
(5) (R)-5,6-Dihydrothymine <=> (R)-3-Ureidoisobutyrate. (R)-5,6-Dihydrothymine + H2O <=> (R)-3-Ureidoisobutyrate (R03055, EC 3.5.2.2). Catalysed by dihydropyrimidinase: Desgi_1122.
(6) (R)-3-Ureidoisobutyrate <=> (R)-3-Amino-2-methylpropanoate. (R)-3-Ureidoisobutyrate + H2O <=> (R)-3-Amino-2-methylpropanoate + CO2 + Ammonia (R04666, EC 3.5.1.6). Catalysed by beta-ureidopropionase: Desgi_2386.

[Deoxyribonucleotide biosynthesis, ADP/GDP/CDP/UDP => dATP/dGTP/dCTP/dUTP (module M00053, partly present)]
(1) ADP <=> dADP. Reaction R02017. No gene is listed for this step.
(2) dADP <=> dATP. ATP + dADP <=> ADP + dATP (R01137, EC 2.7.4.6). Catalysed by nucleoside-diphosphate kinase: Desgi_0160.
(3) New starting compound: GDP <=> dGDP. Reaction R02019. No gene is listed for this step.
(4) dGDP <=> dGTP. ATP + dGDP <=> ADP + dGTP (R01857, EC 2.7.4.6). Catalysed by nucleoside-diphosphate kinase: Desgi_0160.
(5) New starting compound: CDP <=> dCDP. Reaction R02024. No gene is listed for this step.
(6) dCDP <=> dCTP. ATP + dCDP <=> ADP + dCTP (R02326, EC 2.7.4.6). Catalysed by nucleoside-diphosphate kinase: Desgi_0160.
(7) New starting compound: UDP <=> dUDP. Reaction R02018. No gene is listed for this step.
(8) dUDP <=> dUTP. Reaction R02331 (Desgi_0160), as in step 2 of module M00938.

[Pantothenate biosynthesis, valine/L-aspartate => pantothenate (module M00119, partly present)]
(1) L-Valine <=> 3-Methyl-2-oxobutanoic acid. Reaction R01214 (Desgi_0588, Desgi_2296), as in step 5 of module M00019.
(2) 3-Methyl-2-oxobutanoic acid <=> 2-Dehydropantoate. 5,10-Methylenetetrahydrofolate + 3-Methyl-2-oxobutanoic acid + H2O <=> Tetrahydrofolate + 2-Dehydropantoate (R01226, EC 2.1.2.11). Catalysed by 3-methyl-2-oxobutanoate hydroxymethyltransferase: Desgi_1999.
(3) 2-Dehydropantoate <=> (R)-Pantoate. Reaction R02472. No gene is listed for this step.
(4) New starting compound: L-Aspartate <=> beta-Alanine. L-Aspartate <=> beta-Alanine + CO2 (R00489, EC 4.1.1.11). Catalysed by aspartate 1-decarboxylase: Desgi_0288.
(5) (R)-Pantoate + beta-Alanine <=> Pantothenate. ATP + (R)-Pantoate + beta-Alanine <=> AMP + Diphosphate + Pantothenate (R02473, EC 6.3.2.1). Catalysed by pantoate--beta-alanine ligase: Desgi_0287.

[Fatty acid biosynthesis, initiation (module M00082, partly present)]
(1) Acetyl-CoA <=> Malonyl-CoA. ATP + Acetyl-CoA + HCO3- <=> ADP + Orthophosphate + Malonyl-CoA (R00742, EC 6.4.1.2). Catalysed by acetyl-CoA carboxylase, biotin carboxylase subunit: Desgi_2614.
(2) Malonyl-CoA <=> Malonyl-[acyl-carrier protein]. Malonyl-CoA + Acyl-carrier protein <=> CoA + Malonyl-[acyl-carrier protein] (R01626, EC 2.3.1.39). Catalysed by [acyl-carrier-protein] S-malonyltransferase: Desgi_2799.
(3) From the substrate of step 1: Acetyl-CoA <=> Acetyl-[acyl-carrier protein]. Reaction R01624. No gene is listed for this step.
(4) Acetyl-[acyl-carrier protein] + Malonyl-[acyl-carrier protein] <=> Acetoacetyl-[acp]. Reaction R04355 (Desgi_2796), as in step 1 of module M00083.
Alternative to steps 3-4: Acetyl-CoA + Malonyl-[acyl-carrier protein] <=> Acetoacetyl-[acp]. Acetyl-CoA + Malonyl-[acyl-carrier protein] <=> Acetoacetyl-[acp] + CoA + CO2 (R10707, EC 2.3.1.180). Catalysed by 3-oxoacyl-[acyl-carrier-protein] synthase III: Desgi_2801, Desgi_3428.

[Dissimilatory sulfate reduction, sulfate => H2S (module M00596, partly present)]
(1) Sulfate <=> Adenylyl sulfate. ATP + Sulfate <=> Diphosphate + Adenylyl sulfate (R00529, EC 2.7.7.4). Catalysed by sulfate adenylyltransferase: Desgi_3703.
(2) Adenylyl sulfate <=> Sulfite. AMP + Sulfite + FAD <=> Adenylyl sulfate + FADH2 (R08553, EC 1.8.99.2). Catalysed by adenylylsulfate reductase, subunit A: Desgi_1510, Desgi_3701; adenylylsulfate reductase, subunit B: Desgi_1511, Desgi_3702.
(3) Sulfite <=> Protein-trisulfide. Protein-trisulfide + NAD+ + 3 H2O <=> Protein dithiol + Sulfite + NADH + H+ (R00861, EC 1.8.1.22). Catalysed by dissimilatory sulfite reductase alpha subunit: Desgi_4662; dissimilatory sulfite reductase beta subunit: Desgi_4661.
(4) Protein-trisulfide <=> Hydrogen sulfide. Hydrogen sulfide + Protein dithiol + 2 p-Benzoquinone <=> Protein-trisulfide + 2 Hydroquinone (R13227, EC 1.8.5.10). Catalysed by [DsrC]-trisulfide reductase subunit M: Desgi_4650; [DsrC]-trisulfide reductase subunit K: Desgi_3064, Desgi_4649.

[Molybdenum cofactor biosynthesis, GTP => molybdenum cofactor (module M00880, partly present)]
(1) GTP <=> (8S)-3',8-Cyclo-7,8-dihydroguanosine 5'-triphosphate. GTP + S-Adenosyl-L-methionine + Reduced acceptor <=> (8S)-3',8-Cyclo-7,8-dihydroguanosine 5'-triphosphate + 5'-Deoxyadenosine + L-Methionine + Acceptor (R09394, EC 4.1.99.22). Catalysed by GTP 3',8-cyclase: Desgi_1311.
(2) (8S)-3',8-Cyclo-7,8-dihydroguanosine 5'-triphosphate <=> Precursor Z. (8S)-3',8-Cyclo-7,8-dihydroguanosine 5'-triphosphate + H2O <=> Precursor Z + Diphosphate (R11372, EC 4.6.1.17). Catalysed by cyclic pyranopterin monophosphate synthase: Desgi_1312.
(3) Precursor Z <=> Molybdopterin. Reaction R09395. No gene is listed for this step.
(4) Molybdopterin <=> Adenylated molybdopterin. ATP + Molybdopterin <=> Diphosphate + Adenylated molybdopterin (R09726, EC 2.7.7.75). Catalysed by molybdopterin adenylyltransferase: Desgi_1200.
(5) Adenylated molybdopterin <=> Molybdoenzyme molybdenum cofactor. Adenylated molybdopterin + Molybdate <=> Molybdoenzyme molybdenum cofactor + AMP + H2O (R09735, EC 2.10.1.1). Catalysed by molybdopterin molybdotransferase: Desgi_1197, Desgi_1198, Desgi_3839, Desgi_3848.

[GDP-D-Rha4N biosynthesis, Fru-6P => GDP-D-Rha4N (module M01006, partly present)]
(1) D-Fructose 6-phosphate <=> D-Mannose 6-phosphate. D-Mannose 6-phosphate <=> D-Fructose 6-phosphate (R00772, EC 5.3.1.8). Catalysed by mannose-1-phosphate guanylyltransferase / mannose-6-phosphate isomerase: Desgi_1558.
(2) D-Mannose 6-phosphate <=> D-Mannose 1-phosphate. Reaction R01818 (Desgi_1560, Desgi_2452), as in step 2 of module M01015.
(3) D-Mannose 1-phosphate <=> GDP-mannose. Reaction R00885 (Desgi_1559, Desgi_1558, Desgi_2452), as in step 3 of module M01015.
(4) GDP-mannose <=> GDP-4-dehydro-6-deoxy-D-mannose. Reaction R00888. No gene is listed for this step.
(5) GDP-4-dehydro-6-deoxy-D-mannose <=> GDP-4-amino-4,6-dideoxy-alpha-D-mannose. GDP-4-amino-4,6-dideoxy-alpha-D-mannose + 2-Oxoglutarate <=> GDP-4-dehydro-6-deoxy-D-mannose + L-Glutamate (R10460, EC 2.6.1.102). Catalysed by perosamine synthetase: Desgi_3268.

[Tyrosine biosynthesis, chorismate => HPP => tyrosine (module M00025, partly present)]
(1) Chorismate <=> Prephenate (R01715, EC 5.4.99.5). Catalysed by chorismate mutase: Desgi_2549; chorismate mutase: Desgi_2529.
(2) Prephenate <=> 3-(4-Hydroxyphenyl)pyruvate. Prephenate + NAD+ <=> 3-(4-Hydroxyphenyl)pyruvate + CO2 + NADH + H+ (R01728, EC 1.3.1.12). Catalysed by prephenate dehydrogenase: Desgi_2546.
(3) 3-(4-Hydroxyphenyl)pyruvate <=> L-Tyrosine. L-Tyrosine + 2-Oxoglutarate <=> 3-(4-Hydroxyphenyl)pyruvate + L-Glutamate (R00734, EC 2.6.1.1, 2.6.1.9). Catalysed by aspartate aminotransferase: Desgi_3000; histidinol-phosphate aminotransferase: Desgi_2466, Desgi_3214; aspartate aminotransferase: Desgi_3270.

[Coenzyme M biosynthesis (module M00358, partly present)]
(1) Phosphoenolpyruvate <=> (2R)-O-Phospho-3-sulfolactate. (2R)-O-Phospho-3-sulfolactate <=> Sulfite + Phosphoenolpyruvate (R07476, EC 4.4.1.19). Catalysed by phosphosulfolactate synthase: Desgi_3259.
(2) (2R)-O-Phospho-3-sulfolactate <=> (2R)-3-Sulfolactate. (2R)-O-Phospho-3-sulfolactate + H2O <=> (2R)-3-Sulfolactate + Orthophosphate (R05789, EC 3.1.3.71). Catalysed by 2-phosphosulfolactate phosphatase: Desgi_2512.
(3) (2R)-3-Sulfolactate <=> 3-Sulfopyruvate. (2R)-3-Sulfolactate + NAD+ <=> 3-Sulfopyruvate + NADH + H+ (R07136, EC 1.1.1.37). Catalysed by malate dehydrogenase: Desgi_1960.
(4) 3-Sulfopyruvate <=> Sulfoacetaldehyde. Reaction R05774. No gene is listed for this step.
(5) Sulfoacetaldehyde <=> Coenzyme M. Reaction R09153. No gene is listed for this step.

[Methionine degradation (module M00035, partly present)]
(1) L-Methionine <=> S-Adenosyl-L-methionine. Orthophosphate + Diphosphate + S-Adenosyl-L-methionine <=> ATP + L-Methionine + H2O (R00177, EC 2.5.1.6). Catalysed by S-adenosylmethionine synthetase: Desgi_4344.
(2) S-Adenosyl-L-methionine <=> S-Adenosyl-L-homocysteine. S-Adenosyl-L-methionine + DNA cytosine <=> S-Adenosyl-L-homocysteine + 5-Methylcytosine in DNA (R04858, EC 2.1.1.37). Catalysed by DNA (cytosine-5)-methyltransferase 1: Desgi_3515, Desgi_3556.
(3) S-Adenosyl-L-homocysteine <=> L-Homocysteine. S-Adenosyl-L-homocysteine + H2O <=> Adenosine + L-Homocysteine (R00192, EC 3.13.2.1). Catalysed by adenosylhomocysteinase: Desgi_2756.
(4) L-Serine + L-Homocysteine <=> L-Cystathionine. Reaction R01290. No gene is listed for this step.

[Isoleucine biosynthesis, pyruvate => 2-oxobutanoate (module M00535, partly present)]
(1) Pyruvate <=> (R)-2-Methylmalate. Reaction R07399. No gene is listed for this step.
(2) (R)-2-Methylmalate <=> 2-Methylmaleate. (R)-2-Methylmalate <=> 2-Methylmaleate + H2O (R03896, EC 4.2.1.35). Catalysed by 3-isopropylmalate/(R)-2-methylmalate dehydratase large subunit: Desgi_0595, Desgi_2647; 3-isopropylmalate/(R)-2-methylmalate dehydratase small subunit: Desgi_0596, Desgi_2646.
(3) 2-Methylmaleate <=> D-erythro-3-Methylmalate. 2-Methylmaleate + H2O <=> D-erythro-3-Methylmalate (R03898, EC 4.2.1.35). Catalysed by 3-isopropylmalate/(R)-2-methylmalate dehydratase large subunit: Desgi_0595, Desgi_2647; 3-isopropylmalate/(R)-2-methylmalate dehydratase small subunit: Desgi_0596, Desgi_2646.
(4) D-erythro-3-Methylmalate <=> 2-Oxobutanoate. 2-Oxobutanoate + CO2 + NADH + H+ <=> D-erythro-3-Methylmalate + NAD+ (R00994, EC 1.1.1.85). Catalysed by 3-isopropylmalate dehydrogenase: Desgi_0597.

[Ketone body biosynthesis, acetyl-CoA => acetoacetate/3-hydroxybutyrate/acetone (module M00088, partly present)]
(1) Acetyl-CoA <=> Acetoacetyl-CoA. Reaction R00238 (Desgi_0463, Desgi_0469, Desgi_0502, Desgi_1151, Desgi_1923, Desgi_1965, Desgi_3331, Desgi_4021, Desgi_4673, Desgi_0406), as in step 28 of module M00087.
(2) Acetoacetyl-CoA + Acetyl-CoA <=> (S)-3-Hydroxy-3-methylglutaryl-CoA. (S)-3-Hydroxy-3-methylglutaryl-CoA + CoA <=> Acetyl-CoA + H2O + Acetoacetyl-CoA (R01978, EC 2.3.3.10). Catalysed by hydroxymethylglutaryl-CoA synthase: Desgi_0468.
(3) (S)-3-Hydroxy-3-methylglutaryl-CoA <=> Acetoacetate + Acetyl-CoA. (S)-3-Hydroxy-3-methylglutaryl-CoA <=> Acetyl-CoA + Acetoacetate (R01360, EC 4.1.3.4). Catalysed by hydroxymethylglutaryl-CoA lyase: Desgi_1784.
(4) Acetoacetate <=> (R)-3-Hydroxybutanoate. Reaction R01361. No gene is listed for this step.
(5) From the product of step 3: Acetoacetate <=> Acetone. Reaction R01366. No gene is listed for this step.

[Guanine ribonucleotide degradation, GMP => Urate (module M00959, partly present)]
(1) GMP <=> Guanosine. GMP + H2O <=> Guanosine + Orthophosphate (R01227, EC 3.1.3.5). Catalysed by 5'/3'-nucleotidase: Desgi_2002.
(2) Guanosine <=> Guanine. Guanosine + Orthophosphate <=> Guanine + alpha-D-Ribose 1-phosphate (R02147, EC 2.4.2.1). Catalysed by purine-nucleoside/S-methyl-5'-thioadenosine phosphorylase / adenosine deaminase: Desgi_3627.
(3) Guanine <=> Xanthine. Reaction R01676. No gene is listed for this step.
(4) Xanthine <=> Urate. Reaction R02103 (Desgi_3592, Desgi_0753), as in step 7 of module M00958.

[Serine biosynthesis, glycerate-3P => serine (module M00020, partly present)]
(1) 3-Phospho-D-glycerate <=> 3-Phosphonooxypyruvate. 3-Phospho-D-glycerate + NAD+ <=> 3-Phosphonooxypyruvate + NADH + H+ (R01513, EC 1.1.1.95). Catalysed by D-3-phosphoglycerate dehydrogenase / 2-oxoglutarate reductase: Desgi_0016.
(2) 3-Phosphonooxypyruvate <=> O-Phospho-L-serine. Reaction R04173. No gene is listed for this step.
(3) O-Phospho-L-serine <=> L-Serine. O-Phospho-L-serine + H2O <=> L-Serine + Orthophosphate (R00582, EC 3.1.3.3). Catalysed by phosphoserine phosphatase: Desgi_1897.

[Acylglycerol degradation (module M00098, partly present)]
(1) Triacylglycerol <=> 1,2-Diacyl-sn-glycerol. Triacylglycerol + H2O <=> 1,2-Diacyl-sn-glycerol + Fatty acid (R02250, EC 3.1.1.3). Catalysed by triacylglycerol lipase: Desgi_3612.
(2) 1,2-Diacyl-sn-glycerol <=> 1-Acylglycerol. 1,2-Diacyl-sn-glycerol + H2O <=> 1-Acylglycerol + Fatty acid (R02687, EC 3.1.1.3). Catalysed by triacylglycerol lipase: Desgi_3612.
(3) 1-Acylglycerol <=> Glycerol. Reaction R01351. No gene is listed for this step.

[Propanoyl-CoA metabolism, propanoyl-CoA => succinyl-CoA (module M00741, partly present)]
(1) Propanoyl-CoA <=> (S)-Methylmalonyl-CoA. Reaction R01859. No gene is listed for this step.
(2) (S)-Methylmalonyl-CoA <=> (R)-Methylmalonyl-CoA. (R)-Methylmalonyl-CoA <=> (S)-Methylmalonyl-CoA (R02765, EC 5.1.99.1). Catalysed by methylmalonyl-CoA/ethylmalonyl-CoA epimerase: Desgi_1108, Desgi_1958.
(3) (R)-Methylmalonyl-CoA <=> Succinyl-CoA (R00833, EC 5.4.99.2). Catalysed by methylmalonyl-CoA mutase, N-terminal domain: Desgi_1139, Desgi_1906, Desgi_1956; methylmalonyl-CoA mutase, C-terminal domain: Desgi_1140, Desgi_1905, Desgi_1957.

[Galactose degradation, Leloir pathway, galactose => alpha-D-glucose-1P (module M00632, partly present)]
(1) D-Galactose <=> alpha-D-Galactose. Reaction R10619. No gene is listed for this step.
(2) alpha-D-Galactose <=> alpha-D-Galactose 1-phosphate. Reaction R01092. No gene is listed for this step.
(3) alpha-D-Galactose 1-phosphate + UDP-glucose <=> UDP-alpha-D-galactose + D-Glucose 1-phosphate. UDP-glucose + alpha-D-Galactose 1-phosphate <=> D-Glucose 1-phosphate + UDP-alpha-D-galactose (R00955, EC 2.7.7.12). Catalysed by UDPglucose--hexose-1-phosphate uridylyltransferase: Desgi_1994.
(4) UDP-alpha-D-galactose <=> UDP-glucose. UDP-glucose <=> UDP-alpha-D-galactose (R00291, EC 5.1.3.2). Catalysed by UDP-glucose 4-epimerase: Desgi_3381, Desgi_4349, Desgi_4722.

[Glycogen degradation, glycogen => glucose-6P (module M00855, partly present)]
(1) Starch <=> D-Glucose 1-phosphate. Starch + Orthophosphate <=> Amylose + D-Glucose 1-phosphate (R02111, EC 2.4.1.1). Catalysed by glycogen phosphorylase: Desgi_3755, Desgi_3991; 4-alpha-glucanotransferase: Desgi_3384.
(2) D-Glucose 1-phosphate <=> D-Glucose 6-phosphate (R08639, EC 5.4.2.2). Catalysed by phosphomannomutase / phosphoglucomutase: Desgi_1560.

[Lipoic acid biosynthesis, plants and bacteria, octanoyl-ACP => dihydrolipoyl-E2/H (module M00881, partly present)]
(1) Octanoyl-[acp] <=> [Lipoyl-carrier protein E2]-N6-octanoyl-L-lysine. Reaction R12427. No gene is listed for this step.
(2) [Lipoyl-carrier protein E2]-N6-octanoyl-L-lysine <=> Enzyme N6-(dihydrolipoyl)lysine. [Lipoyl-carrier protein E2]-N6-octanoyl-L-lysine + [Fe-S] cluster scaffold protein carrying a [4Fe-4S]2+ cluster + 2 S-Adenosyl-L-methionine + 2 Reduced [2Fe-2S] ferredoxin + 8 H+ <=> Enzyme N6-(dihydrolipoyl)lysine + [Fe-S] cluster scaffold protein + 2 Hydrogen sulfide + 4 Fe2+ + 2 L-Methionine + 2 5'-Deoxyadenosine + 2 Oxidized [2Fe-2S] ferredoxin (R12423, EC 2.8.1.8). Catalysed by lipoyl synthase: Desgi_4179.
(3) From the substrate of step 1: Octanoyl-[acp] <=> [Glycine cleavage system H]-N6-octanoyl-L-lysine. Reaction R12428. No gene is listed for this step.
(4) [Glycine cleavage system H]-N6-octanoyl-L-lysine <=> Dihydrolipoylprotein. [Glycine cleavage system H]-N6-octanoyl-L-lysine + [Fe-S] cluster scaffold protein carrying a [4Fe-4S]2+ cluster + 2 S-Adenosyl-L-methionine + 2 Reduced [2Fe-2S] ferredoxin + 8 H+ <=> Dihydrolipoylprotein + [Fe-S] cluster scaffold protein + 2 Hydrogen sulfide + 4 Fe2+ + 2 L-Methionine + 2 5'-Deoxyadenosine + 2 Oxidized [2Fe-2S] ferredoxin (R12424, EC 2.8.1.8). Catalysed by lipoyl synthase: Desgi_4179.

[Further reactions]
3-Hydroxypropionyl-CoA <=> Propenoyl-CoA. 3-Hydroxypropionyl-CoA <=> Propenoyl-CoA + H2O (R03045, EC 4.2.1.17). Catalysed by 3-hydroxyacyl-CoA dehydrogenase / enoyl-CoA hydratase / 3-hydroxybutyryl-CoA epimerase: Desgi_4020.
2-Hydroxymuconate <=> gamma-Oxalocrotonate (R03966, EC 5.3.2.6). Catalysed by 4-oxalocrotonate tautomerase: Desgi_2642.
Acetaldehyde <=> Acetyl-CoA. Acetaldehyde + CoA + NAD+ <=> Acetyl-CoA + NADH + H+ (R00228, EC 1.2.1.10). Catalysed by acetaldehyde dehydrogenase / alcohol dehydrogenase: Desgi_0898.
2-Hydroxy-5-methyl-cis,cis-muconate <=> 2-Oxo-5-methyl-cis-muconate (R05389, EC 5.3.2.6). Catalysed by 4-oxalocrotonate tautomerase: Desgi_2642.
3-Oxo-OPC8-CoA <=> OPC6-CoA. OPC6-CoA + Acetyl-CoA <=> CoA + 3-Oxo-OPC8-CoA (R07891, EC 2.3.1.16). Catalysed by acetyl-CoA acyltransferase: Desgi_0406.
3-Oxo-OPC6-CoA <=> OPC4-CoA. OPC4-CoA + Acetyl-CoA <=> CoA + 3-Oxo-OPC6-CoA (R07895, EC 2.3.1.16). Catalysed by acetyl-CoA acyltransferase: Desgi_0406.
3-Oxo-OPC4-CoA <=> (+)-7-Isojasmonic acid CoA. (+)-7-Isojasmonic acid CoA + Acetyl-CoA <=> CoA + 3-Oxo-OPC4-CoA (R07899, EC 2.3.1.16). Catalysed by acetyl-CoA acyltransferase: Desgi_0406.
2-Oxoglutarate + Acetyl-CoA <=> (R)-2-Hydroxybutane-1,2,4-tricarboxylate. Acetyl-CoA + H2O + 2-Oxoglutarate <=> (R)-2-Hydroxybutane-1,2,4-tricarboxylate + CoA (R00271, EC 2.3.3.14). Catalysed by homocitrate synthase NifV: Desgi_2429, Desgi_2455.
(R)-3-Hydroxybutanoyl-CoA <=> Crotonoyl-CoA. (R)-3-Hydroxybutanoyl-CoA <=> Crotonoyl-CoA + H2O (R03027, EC 4.2.1.55). Catalysed by 3-hydroxybutyryl-CoA dehydratase: Desgi_3610.
(2S)-Ethylmalonyl-CoA <=> (2R)-Ethylmalonyl-CoA (R09979, EC 5.1.99.1). Catalysed by methylmalonyl-CoA/ethylmalonyl-CoA epimerase: Desgi_1108, Desgi_1958.
2-Oxoglutarate <=> L-Glutamate. L-Glutamate + NADP+ + H2O <=> 2-Oxoglutarate + Ammonia + NADPH + H+ (R00248, EC 1.4.1.13, 1.4.1.4). Catalysed by glutamate dehydrogenase (NADP+): Desgi_2363; glutamate synthase (NADPH) small chain: Desgi_2608.
D-Erythrose 4-phosphate + Glycerone phosphate <=> Sedoheptulose 1,7-bisphosphate. Sedoheptulose 1,7-bisphosphate <=> Glycerone phosphate + D-Erythrose 4-phosphate (R01829, EC 4.1.2.13). Catalysed by fructose-bisphosphate aldolase, class II: Desgi_4631.
5'-Methylthioadenosine <=> S-Methyl-5-thio-D-ribose 1-phosphate. 5'-Methylthioadenosine + Orthophosphate <=> Adenine + S-Methyl-5-thio-D-ribose 1-phosphate (R01402, EC 2.4.2.28). Catalysed by purine-nucleoside/S-methyl-5'-thioadenosine phosphorylase / adenosine deaminase: Desgi_3627.
S-Methyl-5-thio-D-ribose 1-phosphate <=> S-Methyl-5-thio-D-ribulose 1-phosphate (R04420, EC 5.3.1.23). Catalysed by methylthioribose-1-phosphate isomerase: Desgi_2757.
2-Hydroxy-3-keto-5-methylthiopentenyl-1-phosphate <=> 1,2-Dihydroxy-5-(methylthio)pent-1-en-3-one. 2-Hydroxy-3-keto-5-methylthiopentenyl-1-phosphate + H2O <=> 1,2-Dihydroxy-5-(methylthio)pent-1-en-3-one + Orthophosphate (R07394, EC 3.1.3.87). Catalysed by 2-hydroxy-3-keto-5-methylthiopentenyl-1-phosphate phosphatase: Desgi_0169.
trans-Anhydromevalonate 5-phosphate <=> Isopentenyl phosphate. trans-Anhydromevalonate 5-phosphate <=> Isopentenyl phosphate + CO2 (R12895, EC 4.1.1.126). Catalysed by flavin prenyltransferase: Desgi_2402, Desgi_3980.
5-Aminopentanoate <=> 5-Oxopentanoate. 5-Aminopentanoate + 2-Oxoglutarate <=> 5-Oxopentanoate + L-Glutamate (R02274, EC 2.6.1.48). Catalysed by 4-aminobutyrate aminotransferase / (S)-3-amino-2-methylpropionate transaminase / 5-aminovalerate transaminase: Desgi_3900, Desgi_4599.
L-2-Aminoadipate <=> 2-Oxoadipate. L-2-Aminoadipate + 2-Oxoglutarate <=> 2-Oxoadipate + L-Glutamate (R01939, EC 2.6.1.39). Catalysed by 2-aminoadipate transaminase: Desgi_0525.
Glycine <=> L-Serine. 5,10-Methylenetetrahydrofolate + Glycine + H2O <=> Tetrahydrofolate + L-Serine (R00945, EC 2.1.2.1). Catalysed by glycine hydroxymethyltransferase: Desgi_4614.
L-Glutamate <=> L-Glutamyl-tRNA(Glu). tRNA(Glu) + L-Glutamate + ATP <=> L-Glutamyl-tRNA(Glu) + Diphosphate + AMP (R05578, EC 6.1.1.24). Catalysed by nondiscriminating glutamyl-tRNA synthetase: Desgi_0336.
2-Phosphoglycolate <=> Glycolate. 2-Phosphoglycolate + H2O <=> Glycolate + Orthophosphate (R01334, EC 3.1.3.18). Catalysed by phosphoglycolate phosphatase: Desgi_0994, Desgi_2988, Desgi_3350, Desgi_4119.
Glycolate + Oxygen <=> Glyoxylate + Hydrogen peroxide (R00475, EC 1.1.3.15). Catalysed by glycolate dehydrogenase FAD-linked subunit: Desgi_2701; glycolate dehydrogenase iron-sulfur subunit: Desgi_2700.
Glyoxylate + L-Glutamate <=> 2-Oxoglutarate + Glycine. Glycine + 2-Oxoglutarate <=> Glyoxylate + L-Glutamate (R00372, EC 2.6.1.-). Catalysed by 2-aminoadipate transaminase: Desgi_0525.
Glyoxylate <=> Glycine. L-Alanine + Glyoxylate <=> Pyruvate + Glycine (R00369, EC 2.6.1.-). Catalysed by 2-aminoadipate transaminase: Desgi_0525.
Uridine <=> alpha-D-Ribose 1-phosphate. Uridine + Orthophosphate <=> Uracil + alpha-D-Ribose 1-phosphate (R01876, EC 2.4.2.2). Catalysed by pyrimidine-nucleoside phosphorylase: Desgi_2575.
D-Ribulose 1-phosphate <=> Glycerone phosphate. D-Ribulose 1-phosphate <=> Glycerone phosphate + Glycolaldehyde (R12696, EC 4.1.2.17). Catalysed by L-fuculose-phosphate aldolase: Desgi_2755.
1,4-Dihydroxy-2-naphthoate + all-trans-Polyprenyl diphosphate <=> Demethylmenaquinol. all-trans-Polyprenyl diphosphate + 1,4-Dihydroxy-2-naphthoate <=> Demethylmenaquinol + Diphosphate + CO2 (R10757, EC 2.5.1.74). Catalysed by 1,4-dihydroxy-2-naphthoate polyprenyltransferase: Desgi_1221.
Demethylmenaquinol <=> Menaquinol. Demethylmenaquinol + S-Adenosyl-L-methionine <=> Menaquinol + S-Adenosyl-L-homocysteine (R09736, EC 2.1.1.163). Catalysed by demethylmenaquinone methyltransferase / 2-methoxy-6-polyprenyl-1,4-benzoquinol methylase: Desgi_0830, Desgi_3724.
4-Hydroxybenzoate + all-trans-Polyprenyl diphosphate <=> 4-Hydroxy-3-polyprenylbenzoate. all-trans-Polyprenyl diphosphate + 4-Hydroxybenzoate <=> 4-Hydroxy-3-polyprenylbenzoate + Diphosphate (R05000, EC 2.5.1.39). Catalysed by 4-hydroxybenzoate polyprenyltransferase: Desgi_2117.
4-Hydroxy-3-polyprenylbenzoate <=> 2-Polyprenylphenol. 2-Polyprenylphenol + CO2 <=> 4-Hydroxy-3-polyprenylbenzoate (R04985, EC 4.1.1.98). Catalysed by 4-hydroxy-3-polyprenylbenzoate decarboxylase: Desgi_2118; flavin prenyltransferase: Desgi_2402, Desgi_3980.
2-Methoxy-6-all-trans-polyprenyl-1,4-benzoquinol <=> 5-Methoxy-2-methyl-3-(all-trans-polyprenyl)benzene-1,4-diol. S-Adenosyl-L-methionine + 2-Methoxy-6-all-trans-polyprenyl-1,4-benzoquinol <=> S-Adenosyl-L-homocysteine + 5-Methoxy-2-methyl-3-(all-trans-polyprenyl)benzene-1,4-diol (R09737, EC 2.1.1.201). Catalysed by demethylmenaquinone methyltransferase / 2-methoxy-6-polyprenyl-1,4-benzoquinol methylase: Desgi_0830, Desgi_3724.
UDP-glucose <=> UDP-glucuronate. UDP-glucose + H2O + 2 NAD+ <=> UDP-glucuronate + 2 NADH + 2 H+ (R00286, EC 1.1.1.22). Catalysed by UDPglucose 6-dehydrogenase: Desgi_1555, Desgi_4725.
Xylitol <=> D-Xylulose. Xylitol + NAD+ <=> D-Xylulose + NADH + H+ (R01896, EC 1.1.1.14). Catalysed by L-iditol 2-dehydrogenase: Desgi_4132.
N-Succinyl-2-L-amino-6-oxoheptanedioate <=> N-Succinyl-LL-2,6-diaminoheptanedioate. N-Succinyl-LL-2,6-diaminoheptanedioate + 2-Oxoglutarate <=> N-Succinyl-2-L-amino-6-oxoheptanedioate + L-Glutamate (R04475, EC 2.6.1.17). Catalysed by acetylornithine/N-succinyldiaminopimelate aminotransferase: Desgi_0454.
L-Cystathionine <=> L-Homocysteine. L-Cystathionine + H2O <=> L-Homocysteine + Ammonia + Pyruvate (R01286, EC 4.4.1.13). Catalysed by cysteine-S-conjugate beta-lyase: Desgi_1504.
4-Methylbenzyl alcohol <=> p-Tolualdehyde. 4-Methylbenzyl alcohol + NAD+ <=> p-Tolualdehyde + NADH + H+ (R05282, EC 1.1.1.90). Catalysed by aryl-alcohol dehydrogenase: Desgi_2924.
2-Methylbenzyl alcohol <=> 2-Methylbenzaldehyde. 2-Methylbenzyl alcohol + NAD+ <=> 2-Methylbenzaldehyde + NADH + H+ (R05348, EC 1.1.1.90). Catalysed by aryl-alcohol dehydrogenase: Desgi_2924.
3-Methylbenzyl alcohol <=> 3-Methylbenzaldehyde. 3-Methylbenzyl alcohol + NAD+ <=> 3-Methylbenzaldehyde + NADH + H+ (R05347, EC 1.1.1.90). Catalysed by aryl-alcohol dehydrogenase: Desgi_2924.
Phenylacetic acid <=> Phenylacetyl-CoA. ATP + Phenylacetic acid + CoA <=> AMP + Diphosphate + Phenylacetyl-CoA (R02539, EC 6.2.1.30). Catalysed by phenylacetate-CoA ligase: Desgi_0740, Desgi_1415, Desgi_1418, Desgi_2957, Desgi_3601, Desgi_3874, Desgi_3983.
2-(1,2-Epoxy-1,2-dihydrophenyl)acetyl-CoA <=> 2-Oxepin-2(3H)-ylideneacetyl-CoA (R09837, EC 5.3.3.18). Catalysed by 2-(1,2-epoxy-1,2-dihydrophenyl)acetyl-CoA isomerase: Desgi_0475.
3-Oxo-5,6-dehydrosuberyl-CoA <=> 5-Carboxy-2-pentenoyl-CoA. 3-Oxo-5,6-dehydrosuberyl-CoA + CoA <=> 5-Carboxy-2-pentenoyl-CoA + Acetyl-CoA (R09839, EC 2.3.1.223). Catalysed by 2-(1,2-epoxy-1,2-dihydrophenyl)acetyl-CoA isomerase: Desgi_0475.
5-Carboxy-2-pentenoyl-CoA <=> (3S)-3-Hydroxyadipyl-CoA. 5-Carboxy-2-pentenoyl-CoA + H2O <=> (3S)-3-Hydroxyadipyl-CoA (R06942, EC 4.2.1.17). Catalysed by 3-hydroxyacyl-CoA dehydrogenase / enoyl-CoA hydratase / 3-hydroxybutyryl-CoA epimerase: Desgi_4020.
(3S)-3-Hydroxyadipyl-CoA <=> 3-Oxoadipyl-CoA. (3S)-3-Hydroxyadipyl-CoA + NAD+ <=> 3-Oxoadipyl-CoA + NADH + H+ (R06941, EC 1.1.1.157, 1.1.1.35). Catalysed by 3-hydroxybutyryl-CoA dehydrogenase: Desgi_0471, Desgi_0474, Desgi_0500, Desgi_1421, Desgi_1924, Desgi_2330, Desgi_2711, Desgi_4671; 3-hydroxyacyl-CoA dehydrogenase / enoyl-CoA hydratase / 3-hydroxybutyryl-CoA epimerase: Desgi_4020.
3-Oxoadipyl-CoA <=> Succinyl-CoA. Succinyl-CoA + Acetyl-CoA <=> CoA + 3-Oxoadipyl-CoA (R00829, EC 2.3.1.16). Catalysed by acetyl-CoA acyltransferase: Desgi_0406.
L-Formylkynurenine <=> L-Kynurenine. L-Formylkynurenine + H2O <=> Formate + L-Kynurenine (R01959, EC 3.5.1.9). Catalysed by arylformamidase: Desgi_1573.
Oxaloacetate + Propanoyl-CoA <=> 2-Methylcitrate. 2-Methylcitrate + CoA <=> Propanoyl-CoA + Oxaloacetate + H2O (R00931, EC 2.3.3.5). Catalysed by 2-methylcitrate synthase: Desgi_2412.
L-Leucine <=> 4-Methyl-2-oxopentanoate. L-Leucine + 2-Oxoglutarate <=> 4-Methyl-2-oxopentanoate + L-Glutamate (R01090, EC 2.6.1.42). Catalysed by branched-chain amino acid aminotransferase: Desgi_0588, Desgi_2296.
3-Methylbutanoyl-CoA <=> 3-Methylcrotonyl-CoA. 3-Methylbutanoyl-CoA + FAD <=> 3-Methylcrotonyl-CoA + FADH2 (R04095, EC 1.3.8.7). Catalysed by acyl-CoA dehydrogenase: Desgi_4674.
Oxaloacetate <=> L-Aspartate. L-Aspartate + 2-Oxoglutarate <=> Oxaloacetate + L-Glutamate (R00355, EC 2.6.1.1). Catalysed by aspartate aminotransferase: Desgi_3000; aspartate aminotransferase: Desgi_3270.
CO2 <=> Formylmethanofuran. Formylmethanofuran + 2 Oxidized ferredoxin + H2O <=> Methanofuran + 2 Reduced ferredoxin + CO2 + 2 H+ (R03015, EC 1.2.7.12). Catalysed by formylmethanofuran dehydrogenase subunit E: Desgi_0910.
Anthraniloyl-CoA <=> 2-Methylquinolin-4-ol. Anthraniloyl-CoA + 2 Malonyl-CoA <=> 2-Methylquinolin-4-ol + 3 CO2 + 3 CoA (R12049, EC 2.3.1.-). Catalysed by acyl carrier protein: Desgi_2797, Desgi_3427.
Indoleglycerol phosphate <=> Indole. Indoleglycerol phosphate <=> Indole + D-Glyceraldehyde 3-phosphate (R02340, EC 4.2.1.20). Catalysed by tryptophan synthase alpha chain: Desgi_3775; tryptophan synthase beta chain: Desgi_3776; tryptophan synthase beta chain: Desgi_2564.
Nitrogen <=> Ammonia. 16 ATP + Nitrogen + 8 Reduced ferredoxin + 8 H+ + 16 H2O <=> 16 Orthophosphate + 16 ADP + 8 Oxidized ferredoxin + 2 Ammonia + Hydrogen (R05185, EC 1.18.6.1). Catalysed by nitrogenase molybdenum-iron protein alpha chain: Desgi_2425; nitrogenase iron protein NifH: Desgi_2428; nitrogenase molybdenum-iron protein beta chain: Desgi_2424.
7-Cyano-7-carbaguanine <=> 7-Aminomethyl-7-carbaguanine. 7-Aminomethyl-7-carbaguanine + 2 NADP+ <=> 7-Cyano-7-carbaguanine + 2 NADPH + 2 H+ (R07605, EC 1.7.1.13). Catalysed by 7-cyano-7-deazaguanine reductase: Desgi_4262.
Acetate <=> Acetyl-CoA. ATP + Acetate + CoA <=> AMP + Diphosphate + Acetyl-CoA (R00235, EC 6.2.1.1). Catalysed by acetyl-CoA synthetase: Desgi_2132, Desgi_2695, Desgi_2828.
Acetyl-CoA <=> 5-Methyl-5,6,7,8-tetrahydromethanopterin. Acetyl-CoA + 5,6,7,8-Tetrahydromethanopterin <=> CoA + 5-Methyl-5,6,7,8-tetrahydromethanopterin + CO (R09096). Catalysed by acetyl-CoA decarbonylase/synthase, CODH/ACS complex subunit delta: Desgi_2048; acetyl-CoA decarbonylase/synthase, CODH/ACS complex subunit gamma: Desgi_2050.
Cadaverine <=> 5-Aminopentanal. Cadaverine + 2-Oxoglutarate <=> 5-Aminopentanal + L-Glutamate (R12214, EC 2.6.1.82). Catalysed by putrescine aminotransferase: Desgi_2749.
Thiamin monophosphate <=> Thiamine. Thiamin monophosphate + H2O <=> Thiamine + Orthophosphate (R02135, EC 3.1.3.1, 3.1.3.100). Catalysed by alkaline phosphatase: Desgi_4274; ribosome biogenesis GTPase / thiamine phosphate phosphatase: Desgi_2832, Desgi_4187.
Thiamine <=> Thiamin diphosphate. ATP + Thiamine <=> AMP + Thiamin diphosphate (R00619, EC 2.7.6.2). Catalysed by thiamine pyrophosphokinase: Desgi_3764.
1-alpha-D-[(1->4)-alpha-D-Glucosyl](n-1)-alpha-D-glucopyranoside <=> alpha,alpha-Trehalose. 1-alpha-D-[(1->4)-alpha-D-Glucosyl](n-1)-alpha-D-glucopyranoside + H2O <=> alpha,alpha-Trehalose + Maltodextrin (R11256, EC 3.2.1.141). Catalysed by maltooligosyltrehalose trehalohydrolase: Desgi_1715.
Ammonia <=> L-Glutamine. ATP + L-Glutamate + Ammonia <=> ADP + Orthophosphate + L-Glutamine (R00253, EC 6.3.1.2). Catalysed by glutamine synthetase: Desgi_0859, Desgi_2361, Desgi_2380, Desgi_2892.
D-Glyceraldehyde <=> D-Glycerate. D-Glyceraldehyde + H2O + Oxidized ferredoxin <=> D-Glycerate + H+ + Reduced ferredoxin (R08571, EC 1.2.7.5). Catalysed by aldehyde:ferredoxin oxidoreductase: Desgi_0477, Desgi_0485, Desgi_0509, Desgi_0518, Desgi_2316, Desgi_2902, Desgi_3038, Desgi_3845, Desgi_3919, Desgi_3960, Desgi_4598.
Propanoyl-CoA <=> Propenoyl-CoA. Electron-transferring flavoprotein + Propanoyl-CoA <=> Reduced electron-transferring flavoprotein + Propenoyl-CoA (R04432, EC 1.3.8.1). Catalysed by butyryl-CoA dehydrogenase: Desgi_1918.
D-Altronate <=> 2-Dehydro-3-deoxy-D-gluconate. D-Altronate <=> 2-Dehydro-3-deoxy-D-gluconate + H2O (R01540, EC 4.2.1.7). Catalysed by altronate dehydratase large subunit: Desgi_0082.
8-Amino-7-(carboxyamino)nonanoate <=> Dethiobiotin. 8-Amino-7-(carboxyamino)nonanoate + ATP <=> Dethiobiotin + ADP + Orthophosphate (R12934, EC 6.3.3.3). Catalysed by dethiobiotin synthetase: Desgi_1057, Desgi_4139.
dTDP-glucose <=> dTDP-4-oxo-6-deoxy-D-glucose. dTDP-glucose <=> dTDP-4-oxo-6-deoxy-D-glucose + H2O (R06513, EC 4.2.1.46). Catalysed by dTDP-glucose 4,6-dehydratase: Desgi_4719.
D-Glucose 1-phosphate <=> CDP-glucose. CTP + D-Glucose 1-phosphate <=> Diphosphate + CDP-glucose (R00956, EC 2.7.7.33). Catalysed by glucose-1-phosphate cytidylyltransferase: Desgi_3437.
CDP-4-dehydro-6-deoxy-D-glucose <=> CDP-4-dehydro-3,6-dideoxy-D-glucose. CDP-4-dehydro-3,6-dideoxy-D-glucose + NAD+ + H2O <=> CDP-4-dehydro-6-deoxy-D-glucose + NADH + H+ (R03391, EC 1.17.1.1). Catalysed by CDP-4-dehydro-6-deoxyglucose reductase, E1: Desgi_3436.
CDP-4-dehydro-6-deoxy-D-glucose <=> CDP-4-dehydro-3,6-dideoxy-D-glucose. CDP-4-dehydro-3,6-dideoxy-D-glucose + NADP+ + H2O <=> CDP-4-dehydro-6-deoxy-D-glucose + NADPH + H+ (R03392, EC 1.17.1.1). Catalysed by CDP-4-dehydro-6-deoxyglucose reductase, E1: Desgi_3436.
CDP-3,6-dideoxy-D-glucose <=> CDP-3,6-dideoxy-D-mannose (R04266, EC 5.1.3.10). Catalysed by CDP-paratose 2-epimerase: Desgi_4708.
UDP-N-acetyl-alpha-D-glucosamine <=> UDP-N-acetyl-2-amino-2-deoxy-D-glucuronate. UDP-N-acetyl-alpha-D-glucosamine + 2 NAD+ + H2O <=> UDP-N-acetyl-2-amino-2-deoxy-D-glucuronate + 2 NADH + 2 H+ (R00421, EC 1.1.1.136). Catalysed by UDP-N-acetyl-D-glucosamine dehydrogenase: Desgi_4733.
Decaprenol phosphate + UDP-N-acetyl-D-glucosamine <=> GlcNAc-pyrophosphoryldecaprenol. UDP-N-acetyl-D-glucosamine + Decaprenol phosphate <=> UMP + GlcNAc-pyrophosphoryldecaprenol (R12075, EC 2.7.8.35). Catalysed by UDP-GlcNAc:undecaprenyl-phosphate/decaprenyl-phosphate GlcNAc-1-phosphate transferase: Desgi_4351.
1D-myo-Inositol 3-phosphate <=> myo-Inositol. 1D-myo-Inositol 3-phosphate + H2O <=> myo-Inositol + Orthophosphate (R01187, EC 3.1.3.25). Catalysed by myo-inositol-1(or 4)-monophosphatase: Desgi_0448.
Adenylyl sulfate <=> 3'-Phosphoadenylyl sulfate. ATP + Adenylyl sulfate <=> ADP + 3'-Phosphoadenylyl sulfate (R00509, EC 2.7.1.25). Catalysed by adenylylsulfate kinase: Desgi_1554.
